output_orthofinder_from_IAI1 (PaulineGHG/aucomana): dTDP-N-acetylthomosamine biosynthesis
Organism: an organism or community that the file does not name
4 reactions and 4 genes.

reaction | equation | compartment | EC | gene rule | PMID
DTDPGLUCOSEPP-RXN: glucose-1-phosphate thymidylyltransferase | dTTP + H+ + α-D-glucopyranose 1-phosphate → dTDP-α-D-glucose + diphosphate | cytosol | - | LF82_1861 | -
DTDPGLUCDEHYDRAT-RXN: dTDP-glucose 4,6-dehydratase | dTDP-α-D-glucose → H2O + dTDP-4-dehydro-6-deoxy-α-D-glucopyranose | cytosol | - | LF82_1860 | -
RFFTRANS-RXN: TDP-4-oxo-6-deoxy-D-glucose transaminase | dTDP-4-amino-4,6-dideoxy-α-D-galactose + 2-oxoglutarate ⇌ dTDP-4-dehydro-6-deoxy-α-D-glucopyranose + L-glutamate | cytosol | - | LF82_1856 | -
TDPFUCACTRANS-RXN: TDP-fucosamine acetyltransferase | dTDP-4-amino-4,6-dideoxy-α-D-galactose + acetyl-CoA → H+ + dTDP-4-acetamido-α-D-fucose + CoA | cytosol | - | LF82_1857 | -